One subsystem of 1950477.0 (lanl/friendlyNets), a genome-scale metabolic model of Bacteroidales bacterium UBA3289: 4 reactions and 4 genes.
The model file names no subsystems; reactions are grouped by the subsystem or pathway that their identifiers have in BiGG, VMH, KEGG or MetaCyc, so a group may be only a fragment of its pathway.

- L-Lysine <=> L-beta-Lysine in the cytosol. L-Lysine 2,3-aminomutase (EC 5.4.3.2), encoded by MDA3821928.1.
- Acetoacetate + Butyryl-CoA <=> Butyrate + Acetoacetyl-CoA in the cytosol. Butanoyl-CoA:acetoacetate CoA-transferase (EC 2.8.3.9), encoded by MDA3821767.1 or MDA3821766.1.
- H2O + NAD + Saccharopine <=> NADH + L-Glutamate + H+ + 2-Aminoadipate 6-semialdehyde in the cytosol. N6-(L-1,3-Dicarboxypropyl)-L-lysine:NAD+ oxidoreductase (EC 1.5.1.9), encoded by MDA3821561.1.
- 2-Oxo-6-aminocaproate => delta1-Piperideine-2-carboxylate + H2O + H+ in the cytosol. 6-Amino-2-oxohexanoate cyclation, no gene assigned.

Genes: MDA3821928.1, MDA3821767.1, MDA3821766.1, MDA3821561.1

Subsystem: Lysine degradation